Pathway: Microbial metabolism in diverse environments - Rubrobacter xylanophilus (part 2 of 2)
KEGG pathway rxy01120
Organism: Rubrobacter xylanophilus (Prokaryotes > Bacteria > Actinomycetota > Rubrobacter)
Projected from a reference pathway through KEGG orthologs, so not all of it need apply to this organism.

Further reactions
- 2-Oxoglutarate <=> Succinyl-CoA. 2-Oxoglutarate + CoA + NAD+ <=> Succinyl-CoA + CO2 + NADH + H+ (R08549, EC 1.2.1.105). Catalysed by 2-oxoglutarate dehydrogenase E1 component: Rxyl_2535; dihydrolipoyl dehydrogenase: Rxyl_2549; 2-oxoglutarate dehydrogenase E2 component (dihydrolipoamide succinyltransferase): Rxyl_2534.
- 4-Aminobutanoate <=> Succinate semialdehyde. 4-Aminobutanoate + 2-Oxoglutarate <=> Succinate semialdehyde + L-Glutamate (R01648, EC 2.6.1.19). Catalysed by 4-aminobutyrate aminotransferase: Rxyl_0220; 4-aminobutyrate aminotransferase / (S)-3-amino-2-methylpropionate transaminase / 5-aminovalerate transaminase: Rxyl_2903.
- L-Glutamate <=> L-Glutamyl-tRNA(Glu). tRNA(Glu) + L-Glutamate + ATP <=> L-Glutamyl-tRNA(Glu) + Diphosphate + AMP (R05578, EC 6.1.1.17). Catalysed by glutamyl-tRNA synthetase: Rxyl_2174, Rxyl_2856.
- L-Glutamyl-tRNA(Glu) <=> (S)-4-Amino-5-oxopentanoate. L-Glutamyl-tRNA(Glu) + NADPH + H+ <=> (S)-4-Amino-5-oxopentanoate + tRNA(Glu) + NADP+ (R04109, EC 1.2.1.70). Catalysed by glutamyl-tRNA reductase: Rxyl_1979.
- (S)-4-Amino-5-oxopentanoate <=> 5-Aminolevulinate. 5-Aminolevulinate <=> (S)-4-Amino-5-oxopentanoate (R02272, EC 5.4.3.8). Catalysed by glutamate-1-semialdehyde 2,1-aminomutase: Rxyl_1975.
- 5-Aminolevulinate <=> Porphobilinogen. 2 5-Aminolevulinate <=> Porphobilinogen + 2 H2O (R00036, EC 4.2.1.24). Catalysed by porphobilinogen synthase: Rxyl_1976.
- Porphobilinogen <=> Hydroxymethylbilane. 4 Porphobilinogen + H2O <=> Hydroxymethylbilane + 4 Ammonia (R00084, EC 2.5.1.61). Catalysed by hydroxymethylbilane synthase: Rxyl_1978.
- Hydroxymethylbilane <=> Uroporphyrinogen III. Hydroxymethylbilane <=> Uroporphyrinogen III + H2O (R03165, EC 4.2.1.75). Catalysed by uroporphyrinogen III methyltransferase / synthase: Rxyl_1977.
- Uroporphyrinogen III <=> Precorrin 2. 2 S-Adenosyl-L-methionine + Uroporphyrinogen III <=> 2 S-Adenosyl-L-homocysteine + Precorrin 2 (R03194, EC 2.1.1.107). Catalysed by uroporphyrinogen III methyltransferase / synthase: Rxyl_1977.
- Isocitrate <=> Glyoxylate. Isocitrate <=> Succinate + Glyoxylate (R00479, EC 4.1.3.1). Catalysed by isocitrate/methylisocitrate lyase: Rxyl_2063.
- Isocitrate <=> 2-Oxoglutarate. Isocitrate + NAD+ <=> 2-Oxoglutarate + CO2 + NADH + H+ (R00709, EC 1.1.1.41). Catalysed by isocitrate dehydrogenase (NAD+): Rxyl_1297, Rxyl_2072.
- 3-Phospho-D-glycerate <=> 3-Phosphonooxypyruvate. 3-Phospho-D-glycerate + NAD+ <=> 3-Phosphonooxypyruvate + NADH + H+ (R01513, EC 1.1.1.95). Catalysed by D-3-phosphoglycerate dehydrogenase / 2-oxoglutarate reductase: Rxyl_0837.
- D-Fructose 6-phosphate <=> D-Fructose 1,6-bisphosphate. Diphosphate + D-Fructose 6-phosphate <=> Orthophosphate + D-Fructose 1,6-bisphosphate (R00764, EC 2.7.1.90). Catalysed by ATP-dependent phosphofructokinase / diphosphate-dependent phosphofructokinase: Rxyl_2082, Rxyl_2588.
- D-Ribose 5-phosphate <=> 5-Phospho-alpha-D-ribose 1-diphosphate. ATP + D-Ribose 5-phosphate <=> AMP + 5-Phospho-alpha-D-ribose 1-diphosphate (R01049, EC 2.7.6.1). Catalysed by ribose-phosphate pyrophosphokinase: Rxyl_0895.
- Delta1-Piperideine-2-carboxylate <=> L-Pipecolate. L-Pipecolate + NAD+ <=> Delta1-Piperideine-2-carboxylate + NADH + H+ (R02201, EC 1.5.1.1). Catalysed by 1-piperideine-2-carboxylate/1-pyrroline-2-carboxylate reductase [NAD(P)H]: Rxyl_2927.
- Hydrogen sulfide + O-Acetyl-L-serine <=> Acetate + L-Cysteine. O-Acetyl-L-serine + Hydrogen sulfide <=> L-Cysteine + Acetate (R00897, EC 2.5.1.47). Catalysed by cysteine synthase: Rxyl_0463, Rxyl_0763, Rxyl_3192.
- L-Serine <=> 5,10-Methylenetetrahydromethanopterin. L-Serine + 5,6,7,8-Tetrahydromethanopterin <=> 5,10-Methylenetetrahydromethanopterin + Glycine + H2O (R09099, EC 2.1.2.1). Catalysed by glycine hydroxymethyltransferase: Rxyl_0469, Rxyl_1649.
- 2-Phospho-D-glycerate <=> 3-Phospho-D-glycerate (R01518, EC 5.4.2.12). Catalysed by 2,3-bisphosphoglycerate-independent phosphoglycerate mutase: Rxyl_2948.
- alpha-D-Glucose 6-phosphate <=> beta-D-Fructose 6-phosphate (R02740, EC 5.3.1.9). Catalysed by glucose-6-phosphate isomerase: Rxyl_2677.
- Phenol <=> Catechol. Phenol + Oxygen + NADPH + H+ <=> Catechol + NADP+ + H2O (R00815, EC 1.14.13.7). Catalysed by phenol 2-monooxygenase (NADPH): Rxyl_0473.
- 3,4-Dihydroxybenzoate <=> 3-Carboxy-cis,cis-muconate. 3,4-Dihydroxybenzoate + Oxygen <=> 3-Carboxy-cis,cis-muconate (R01631, EC 1.13.11.3). Catalysed by protocatechuate 3,4-dioxygenase, alpha subunit: Rxyl_1580; protocatechuate 3,4-dioxygenase, beta subunit: Rxyl_1581.
- Formate <=> CO2. Formate + NAD+ <=> H+ + CO2 + NADH (R00519, EC 1.17.1.9). Catalysed by formate dehydrogenase major subunit: Rxyl_2724; formate dehydrogenase iron-sulfur subunit: Rxyl_2725.
- 4-Hydroxybenzoate <=> 3,4-Dihydroxybenzoate. 4-Hydroxybenzoate + Oxygen + NADPH + H+ <=> 3,4-Dihydroxybenzoate + NADP+ + H2O (R01298, EC 1.14.13.2). Catalysed by p-hydroxybenzoate 3-monooxygenase: Rxyl_1564.
- 2,3-Dihydroxytoluene <=> 2-Hydroxy-6-keto-2,4-heptadienoate. 2,3-Dihydroxytoluene + Oxygen <=> 2-Hydroxy-6-keto-2,4-heptadienoate (R04089, EC 1.13.11.2). Catalysed by catechol 2,3-dioxygenase: Rxyl_2243; catechol 2,3-dioxygenase: Rxyl_1327, Rxyl_1794.
- Formaldehyde <=> Formate. Formaldehyde + NAD+ + H2O <=> Formate + NADH + H+ (R00604, EC 1.2.1.46). Catalysed by glutathione-independent formaldehyde dehydrogenase: Rxyl_0147.
- Methylamine <=> N-Methyl-L-glutamate. Methylamine + L-Glutamate <=> Ammonia + N-Methyl-L-glutamate (R01586, EC 2.1.1.21). Catalysed by methylamine---glutamate N-methyltransferase subunit A: Rxyl_2499; methylamine---glutamate N-methyltransferase subunit B: Rxyl_2500; methylamine---glutamate N-methyltransferase subunit C: Rxyl_2501.
- 3-Cresol <=> 2,3-Dihydroxytoluene. 3-Cresol + Oxygen + NADPH + H+ <=> 2,3-Dihydroxytoluene + NADP+ + H2O (R03566, EC 1.14.13.7). Catalysed by phenol 2-monooxygenase (NADPH): Rxyl_0473.
- Coenzyme F420 <=> Reduced coenzyme F420. Coenzyme F420 + Hydrogen <=> Reduced coenzyme F420 (R03025, EC 1.12.98.1). Catalysed by coenzyme F420 hydrogenase subunit beta: Rxyl_0964.
- D-Gluconic acid <=> 6-Phospho-D-gluconate. ATP + D-Gluconic acid <=> ADP + 6-Phospho-D-gluconate (R01737, EC 2.7.1.12). Catalysed by gluconokinase: Rxyl_1675.
- 2-Dehydro-3-deoxy-D-gluconate <=> (4S)-4,6-Dihydroxy-2,5-dioxohexanoate. 2-Dehydro-3-deoxy-D-gluconate + NAD+ <=> (4S)-4,6-Dihydroxy-2,5-dioxohexanoate + NADH + H+ (R01542, EC 1.1.1.127). Catalysed by 2-dehydro-3-deoxy-D-gluconate 5-dehydrogenase: Rxyl_0537.
- L-Aspartate 4-semialdehyde <=> (2S,4S)-4-Hydroxy-2,3,4,5-tetrahydrodipicolinate. L-Aspartate 4-semialdehyde + Pyruvate <=> (2S,4S)-4-Hydroxy-2,3,4,5-tetrahydrodipicolinate + H2O (R10147, EC 4.3.3.7). Catalysed by 4-hydroxy-tetrahydrodipicolinate synthase: Rxyl_0097, Rxyl_0325.
- 3-Hydroxypimeloyl-CoA <=> 3-Oxopimeloyl-CoA. 3-Hydroxypimeloyl-CoA + NAD+ <=> 3-Oxopimeloyl-CoA + NADH + H+ (R05305, EC 1.1.1.35). Catalysed by 3-hydroxyacyl-CoA dehydrogenase / enoyl-CoA hydratase / 3-hydroxybutyryl-CoA epimerase: Rxyl_2453; 3-hydroxyacyl-CoA dehydrogenase: Rxyl_2057.
- 3-Oxopimeloyl-CoA <=> Glutaryl-CoA. 3-Oxopimeloyl-CoA + CoA <=> Glutaryl-CoA + Acetyl-CoA (R05586, EC 2.3.1.16). Catalysed by acetyl-CoA acyltransferase: Rxyl_2056, Rxyl_2360, Rxyl_2454.
- Urate <=> 5-Hydroxyisourate. Urate + Oxygen + H2O <=> 5-Hydroxyisourate + Hydrogen peroxide (R02106, EC 1.7.3.3). Catalysed by urate oxidase: Rxyl_2843.
- 5-Hydroxyisourate <=> 5-Hydroxy-2-oxo-4-ureido-2,5-dihydro-1H-imidazole-5-carboxylate. 5-Hydroxyisourate + H2O <=> 5-Hydroxy-2-oxo-4-ureido-2,5-dihydro-1H-imidazole-5-carboxylate (R06601, EC 3.5.2.17). Catalysed by 5-hydroxyisourate hydrolase: Rxyl_2844.
- (S)-Allantoin <=> Allantoate. (S)-Allantoin + H2O <=> Allantoate (R02425, EC 3.5.2.5). Catalysed by allantoinase: Rxyl_2845.
- Ammonia <=> L-Glutamine. ATP + L-Glutamate + Ammonia <=> ADP + Orthophosphate + L-Glutamine (R00253, EC 6.3.1.2). Catalysed by glutamine synthetase: Rxyl_1031, Rxyl_1125, Rxyl_2498, Rxyl_3196.
- Allantoate <=> (S)-Ureidoglycine. Allantoate + H2O <=> (S)-Ureidoglycine + Ammonia + CO2 (R02423, EC 3.5.3.9). Catalysed by allantoate deiminase: Rxyl_2745.
- 1,3,7-Trimethyluric acid <=> 3,6,8-Trimethylallantoin. 1,3,7-Trimethyluric acid + Oxygen + 2 H2O <=> 3,6,8-Trimethylallantoin + CO2 + Hydrogen peroxide (R07981, EC 1.7.3.3). Catalysed by urate oxidase: Rxyl_2843.
- Acrylic acid <=> Propenoyl-CoA. Acetyl-CoA + Acrylic acid <=> Acetate + Propenoyl-CoA (R05509, EC 2.8.3.12). Catalysed by glutaconate CoA-transferase, subunit A: Rxyl_1584; glutaconate CoA-transferase, subunit B: Rxyl_1583.
- Acrylic acid <=> Acrylamide. Acrylic acid + Ammonia <=> Acrylamide + H2O (R05551, EC 3.5.1.4). Catalysed by amidase: Rxyl_0238, Rxyl_0468, Rxyl_1701.
- Acrylamide <=> Acrylonitrile. Acrylamide <=> Acrylonitrile + H2O (R05379, EC 4.2.1.84). Catalysed by nitrile hydratase subunit alpha: Rxyl_2315.
- 3'-Phosphoadenylyl sulfate <=> Adenylyl sulfate. 3'-Phosphoadenylyl sulfate + H2O <=> Adenylyl sulfate + Orthophosphate (R00508, EC 3.1.3.7). Catalysed by bifunctional oligoribonuclease and PAP phosphatase NrnA: Rxyl_1414.
- Hydrogen sulfide <=> Polysulfide. n Hydrogen sulfide + n Quinone <=> Polysulfide + n Hydroquinone (R10152, EC 1.8.5.4). Catalysed by sulfide:quinone oxidoreductase: Rxyl_1616.
- 3-Oxoadipate <=> 2-Maleylacetate. 3-Oxoadipate + NAD+ <=> 2-Maleylacetate + NADH + H+ (R02988, EC 1.3.1.32). Catalysed by maleylacetate reductase: Rxyl_1051.
- 3-Oxoadipate <=> 2-Maleylacetate. 3-Oxoadipate + NADP+ <=> 2-Maleylacetate + NADPH + H+ (R02989, EC 1.3.1.32). Catalysed by maleylacetate reductase: Rxyl_1051.
- Methanethiol <=> Hydrogen sulfide. Methanethiol + Oxygen + H2O <=> Hydrogen sulfide + Formaldehyde + Hydrogen peroxide (R01851, EC 1.8.3.4). Catalysed by methanethiol oxidase: Rxyl_0336.
- Anthranilate <=> Anthraniloyl-CoA. ATP + Anthranilate + CoA <=> AMP + Diphosphate + Anthraniloyl-CoA (R00982, EC 6.2.1.32). Catalysed by 2-aminobenzoate-CoA ligase: Rxyl_2279.
- Anthraniloyl-CoA <=> 2-Amino-5-oxocyclohex-1-enecarbonyl-CoA. Anthraniloyl-CoA + Oxygen + 2 NADH + 2 H+ <=> 2-Amino-5-oxocyclohex-1-enecarbonyl-CoA + H2O + 2 NAD+ (R03998, EC 1.14.13.40). Catalysed by anthraniloyl-CoA monooxygenase: Rxyl_2274.
- Anthraniloyl-CoA <=> 2-Amino-5-oxocyclohex-1-enecarbonyl-CoA. Anthraniloyl-CoA + Oxygen + 2 NADPH + 2 H+ <=> 2-Amino-5-oxocyclohex-1-enecarbonyl-CoA + H2O + 2 NADP+ (R03999, EC 1.14.13.40). Catalysed by anthraniloyl-CoA monooxygenase: Rxyl_2274.
- Thiosulfate <=> Sulfite. Thiosulfate + Cyanide ion <=> Sulfite + Thiocyanate (R01931, EC 2.8.1.1). Catalysed by thiosulfate/3-mercaptopyruvate sulfurtransferase: Rxyl_0976, Rxyl_2352, Rxyl_2802.
- Parapyruvate <=> Pyruvate. Parapyruvate <=> 2 Pyruvate (R00008, EC 4.1.3.17). Catalysed by 4-hydroxy-4-methyl-2-oxoglutarate aldolase: Rxyl_0200.
- Carbamoyl phosphate <=> Ammonia + CO2. ATP + Ammonia + HCO3- <=> ADP + Carbamoyl phosphate + H2O (R00150, EC 2.7.2.2). Catalysed by carbamate kinase: Rxyl_2848.
- UDP-glucose <=> UDP-glucuronate. UDP-glucose + H2O + 2 NAD+ <=> UDP-glucuronate + 2 NADH + 2 H+ (R00286, EC 1.1.1.22). Catalysed by UDPglucose 6-dehydrogenase: Rxyl_3115.
- 4-Carboxy-4-hydroxy-2-oxoadipate <=> Pyruvate + Oxaloacetate. 4-Carboxy-4-hydroxy-2-oxoadipate <=> Oxaloacetate + Pyruvate (R00350, EC 4.1.3.17). Catalysed by 4-hydroxy-4-methyl-2-oxoglutarate aldolase: Rxyl_0200.
- Ethanol <=> Acetaldehyde. Ethanol + NAD+ <=> Acetaldehyde + NADH + H+ (R00754, EC 1.1.1.1). Catalysed by alcohol dehydrogenase, propanol-preferring: Rxyl_0056.
- D-Fructose 1-phosphate <=> Glycerone phosphate. D-Fructose 1-phosphate <=> Glycerone phosphate + D-Glyceraldehyde (R02568, EC 4.1.2.13). Catalysed by fructose-bisphosphate aldolase, class I: Rxyl_2541.
- beta-D-Glucose <=> D-Glucono-1,5-lactone. beta-D-Glucose + NAD+ <=> D-Glucono-1,5-lactone + NADH + H+ (R01520, EC 1.1.1.47). Catalysed by glucose 1-dehydrogenase: Rxyl_0551.
- beta-D-Glucose <=> D-Glucono-1,5-lactone. beta-D-Glucose + NADP+ <=> D-Glucono-1,5-lactone + NADPH + H+ (R01521, EC 1.1.1.47). Catalysed by glucose 1-dehydrogenase: Rxyl_0551.
- beta-D-Glucose <=> beta-D-Glucose 6-phosphate. ATP + beta-D-Glucose <=> ADP + beta-D-Glucose 6-phosphate (R01600, EC 2.7.1.2). Catalysed by glucokinase: Rxyl_0889.
- beta-D-Glucose <=> beta-D-Glucose 6-phosphate. Polyphosphate + beta-D-Glucose <=> Polyphosphate + beta-D-Glucose 6-phosphate (R02187, EC 2.7.1.63). Catalysed by polyphosphate glucokinase: Rxyl_1172.
- alpha-D-Glucose <=> alpha-D-Glucose 6-phosphate. ATP + alpha-D-Glucose <=> ADP + alpha-D-Glucose 6-phosphate (R01786, EC 2.7.1.2). Catalysed by glucokinase: Rxyl_0889.
- alpha-D-Glucose <=> alpha-D-Glucose 6-phosphate. Polyphosphate + alpha-D-Glucose <=> Polyphosphate + alpha-D-Glucose 6-phosphate (R02189, EC 2.7.1.63). Catalysed by polyphosphate glucokinase: Rxyl_1172.
- myo-Inositol <=> 2,4,6/3,5-Pentahydroxycyclohexanone. myo-Inositol + NAD+ <=> 2,4,6/3,5-Pentahydroxycyclohexanone + NADH + H+ (R01183, EC 1.1.1.18). Catalysed by myo-inositol 2-dehydrogenase / D-chiro-inositol 1-dehydrogenase: Rxyl_1723, Rxyl_1727.
- 2,4,6/3,5-Pentahydroxycyclohexanone <=> 3D-3,5/4-Trihydroxycyclohexane-1,2-dione. 2,4,6/3,5-Pentahydroxycyclohexanone <=> 3D-3,5/4-Trihydroxycyclohexane-1,2-dione + H2O (R02782, EC 4.2.1.44). Catalysed by inosose dehydratase: Rxyl_1722.
- 3D-3,5/4-Trihydroxycyclohexane-1,2-dione <=> 5-Deoxy-D-glucuronate. 3D-3,5/4-Trihydroxycyclohexane-1,2-dione + H2O <=> 5-Deoxy-D-glucuronate (R08603, EC 3.7.1.22). Catalysed by 3D-(3,5/4)-trihydroxycyclohexane-1,2-dione acylhydrolase (decyclizing): Rxyl_1718.
- 5-Deoxy-D-glucuronate <=> 2-Deoxy-5-keto-D-gluconic acid (R08503, EC 5.3.1.30). Catalysed by 5-deoxy-glucuronate isomerase: Rxyl_1717.
- 2-Deoxy-5-keto-D-gluconic acid <=> 2-Deoxy-5-keto-D-gluconic acid 6-phosphate. 2-Deoxy-5-keto-D-gluconic acid + ATP <=> 2-Deoxy-5-keto-D-gluconic acid 6-phosphate + ADP (R05661, EC 2.7.1.92). Catalysed by 5-dehydro-2-deoxygluconokinase: Rxyl_1728.
- Benzoyl phosphate <=> Benzoate. Benzoyl phosphate + H2O <=> Benzoate + Orthophosphate (R01421, EC 3.6.1.7). Catalysed by acylphosphatase: Rxyl_0794.
- Pyridoxamine <=> Pyridoxal. Pyridoxamine + H2O + Oxygen <=> Pyridoxal + Ammonia + Hydrogen peroxide (R01710, EC 1.4.3.5). Catalysed by pyridoxamine 5'-phosphate oxidase: Rxyl_2372.
- Pyridoxine <=> Pyridoxal. Pyridoxine + Oxygen <=> Pyridoxal + Hydrogen peroxide (R01711, EC 1.4.3.5). Catalysed by pyridoxamine 5'-phosphate oxidase: Rxyl_2372.
- L-Homoserine <=> O-Phospho-L-homoserine. ATP + L-Homoserine <=> ADP + O-Phospho-L-homoserine (R01771, EC 2.7.1.39). Catalysed by homoserine kinase: Rxyl_3124.
- O-Phospho-L-homoserine <=> L-Threonine. O-Phospho-L-homoserine + H2O <=> L-Threonine + Orthophosphate (R01466, EC 4.2.3.1). Catalysed by threonine synthase: Rxyl_3123.
- L-Threonine <=> Glycine. L-Threonine <=> Glycine + Acetaldehyde (R00751, EC 4.1.2.48). Catalysed by threonine aldolase: Rxyl_0796.
- L-Homoserine <=> L-Aspartate 4-semialdehyde. L-Homoserine + NAD+ <=> L-Aspartate 4-semialdehyde + NADH + H+ (R01773, EC 1.1.1.3). Catalysed by homoserine dehydrogenase: Rxyl_1091.
- L-Homoserine <=> L-Aspartate 4-semialdehyde. L-Homoserine + NADP+ <=> L-Aspartate 4-semialdehyde + NADPH + H+ (R01775, EC 1.1.1.3). Catalysed by homoserine dehydrogenase: Rxyl_1091.
- L-Homoserine <=> O-Succinyl-L-homoserine. Succinyl-CoA + L-Homoserine <=> CoA + O-Succinyl-L-homoserine (R01777, EC 2.3.1.46). Catalysed by homoserine O-acetyltransferase/O-succinyltransferase: Rxyl_1089.
- L-Rhamnose <=> L-Rhamnulose (R02437, EC 5.3.1.14). Catalysed by L-rhamnose isomerase / sugar isomerase: Rxyl_1680.
- L-Rhamnulose <=> L-Rhamnulose 1-phosphate. ATP + L-Rhamnulose <=> ADP + L-Rhamnulose 1-phosphate (R03014, EC 2.7.1.5). Catalysed by rhamnulokinase: Rxyl_1685.
- 4-Hydroxyphenylacetate <=> 3,4-Dihydroxyphenylacetate. 4-Hydroxyphenylacetate + Oxygen + NADH + H+ <=> 3,4-Dihydroxyphenylacetate + NAD+ + H2O (R02698, EC 1.14.14.9). Catalysed by 4-hydroxyphenylacetate 3-monooxygenase: Rxyl_1857.
- N-Succinyl-LL-2,6-diaminoheptanedioate <=> LL-2,6-Diaminoheptanedioate. N-Succinyl-LL-2,6-diaminoheptanedioate + H2O <=> Succinate + LL-2,6-Diaminoheptanedioate (R02734, EC 3.5.1.18). Catalysed by succinyl-diaminopimelate desuccinylase: Rxyl_0072, Rxyl_1635, Rxyl_2475.
- LL-2,6-Diaminoheptanedioate <=> meso-2,6-Diaminoheptanedioate (R02735, EC 5.1.1.7). Catalysed by diaminopimelate epimerase: Rxyl_0095.
- meso-2,6-Diaminoheptanedioate <=> L-Lysine. meso-2,6-Diaminoheptanedioate <=> L-Lysine + CO2 (R00451, EC 4.1.1.20). Catalysed by diaminopimelate decarboxylase: Rxyl_0075.
- Vanillate <=> 3,4-Dihydroxybenzoate. Vanillate + Tetrahydrofolate <=> 3,4-Dihydroxybenzoate + 5-Methyltetrahydrofolate (R10136, EC 2.1.1.341). Catalysed by vanillate/3-O-methylgallate O-demethylase: Rxyl_0192, Rxyl_0209, Rxyl_1565.
- L-Fucose <=> L-Fuculose (R03163, EC 5.3.1.25, 5.3.1.3). Catalysed by L-fucose/D-arabinose isomerase: Rxyl_0832.
- L-Fuculose 1-phosphate <=> (S)-Lactaldehyde + Glycerone phosphate. L-Fuculose 1-phosphate <=> Glycerone phosphate + (S)-Lactaldehyde (R02262, EC 4.1.2.17). Catalysed by L-fuculose-phosphate aldolase: Rxyl_1678.
- 2-Carboxy-2,5-dihydro-5-oxofuran-2-acetate <=> 3-Carboxy-cis,cis-muconate (R03307, EC 5.5.1.2). Catalysed by 3-carboxy-cis,cis-muconate cycloisomerase: Rxyl_1579.
- 2-Carboxy-2,5-dihydro-5-oxofuran-2-acetate <=> 2-Oxo-2,3-dihydrofuran-5-acetate. 2-Carboxy-2,5-dihydro-5-oxofuran-2-acetate <=> 2-Oxo-2,3-dihydrofuran-5-acetate + CO2 (R03470, EC 4.1.1.44). Catalysed by 4-carboxymuconolactone decarboxylase: Rxyl_1577.
- 7-Methyl-3-oxo-6-octenoyl-CoA <=> 5-Methylhex-4-enoyl-CoA + Acetyl-CoA. 7-Methyl-3-oxo-6-octenoyl-CoA + CoA <=> 5-Methylhex-4-enoyl-CoA + Acetyl-CoA (R08091, EC 2.3.1.16). Catalysed by acetyl-CoA acyltransferase: Rxyl_2056, Rxyl_2360, Rxyl_2454.
- (2E)-5-Methylhexa-2,4-dienoyl-CoA <=> 3-Hydroxy-5-methylhex-4-enoyl-CoA. (2E)-5-Methylhexa-2,4-dienoyl-CoA + H2O <=> 3-Hydroxy-5-methylhex-4-enoyl-CoA (R08093, EC 4.2.1.17). Catalysed by 3-hydroxyacyl-CoA dehydrogenase / enoyl-CoA hydratase / 3-hydroxybutyryl-CoA epimerase: Rxyl_2453.
- 3-Hydroxy-5-methylhex-4-enoyl-CoA <=> 5-Methyl-3-oxo-4-hexenoyl-CoA. 3-Hydroxy-5-methylhex-4-enoyl-CoA + NAD+ <=> 5-Methyl-3-oxo-4-hexenoyl-CoA + NADH + H+ (R08094, EC 1.1.1.35). Catalysed by 3-hydroxyacyl-CoA dehydrogenase / enoyl-CoA hydratase / 3-hydroxybutyryl-CoA epimerase: Rxyl_2453.
- 5-Methyl-3-oxo-4-hexenoyl-CoA <=> 3-Methylcrotonyl-CoA. 5-Methyl-3-oxo-4-hexenoyl-CoA + CoA <=> 3-Methylcrotonyl-CoA + Acetyl-CoA (R08095, EC 2.3.1.16). Catalysed by acetyl-CoA acyltransferase: Rxyl_2056, Rxyl_2360, Rxyl_2454.
- 4-Hydroxyphenylglyoxylate <=> 4-Hydroxybenzaldehyde. 4-Hydroxyphenylglyoxylate <=> 4-Hydroxybenzaldehyde + CO2 (R02672, EC 4.1.1.7). Catalysed by benzoylformate decarboxylase: Rxyl_0944, Rxyl_1542.
- 2-Chloromaleylacetate <=> 2-Maleylacetate. 2-Chloromaleylacetate + NADH <=> 2-Maleylacetate + NAD+ + Cl- (R05355, EC 1.3.1.32). Catalysed by maleylacetate reductase: Rxyl_1051.
- 2,3,4,5-Tetrahydrodipicolinate <=> (2S,4S)-4-Hydroxy-2,3,4,5-tetrahydrodipicolinate. 2,3,4,5-Tetrahydrodipicolinate + NAD+ + H2O <=> (2S,4S)-4-Hydroxy-2,3,4,5-tetrahydrodipicolinate + NADH + H+ (R04198, EC 1.17.1.8). Catalysed by 4-hydroxy-tetrahydrodipicolinate reductase: Rxyl_0096.
- 2,3,4,5-Tetrahydrodipicolinate <=> (2S,4S)-4-Hydroxy-2,3,4,5-tetrahydrodipicolinate. 2,3,4,5-Tetrahydrodipicolinate + NADP+ + H2O <=> (2S,4S)-4-Hydroxy-2,3,4,5-tetrahydrodipicolinate + NADPH + H+ (R04199, EC 1.17.1.8). Catalysed by 4-hydroxy-tetrahydrodipicolinate reductase: Rxyl_0096.
- 2-Bromomaleylacetate <=> 2-Maleylacetate. 2-Bromomaleylacetate + NADH + H+ <=> 2-Maleylacetate + NAD+ + Bromide (R07781, EC 1.3.1.32). Catalysed by maleylacetate reductase: Rxyl_1051.
- 2,3,4,5-Tetrahydrodipicolinate <=> N-Succinyl-2-L-amino-6-oxoheptanedioate. Succinyl-CoA + 2,3,4,5-Tetrahydrodipicolinate + H2O <=> CoA + N-Succinyl-2-L-amino-6-oxoheptanedioate (R04365, EC 2.3.1.117). Catalysed by 2,3,4,5-tetrahydropyridine-2,6-dicarboxylate N-succinyltransferase: Rxyl_0073.
- N-Succinyl-LL-2,6-diaminoheptanedioate <=> N-Succinyl-2-L-amino-6-oxoheptanedioate. N-Succinyl-LL-2,6-diaminoheptanedioate + 2-Oxoglutarate <=> N-Succinyl-2-L-amino-6-oxoheptanedioate + L-Glutamate (R04475, EC 2.6.1.17). Catalysed by acetylornithine/N-succinyldiaminopimelate aminotransferase: Rxyl_2888.
- 3-Sulfocatechol <=> 2-Hydroxymuconate. 3-Sulfocatechol + Oxygen + H2O <=> 2-Hydroxymuconate + Sulfite (R07795, EC 1.13.11.2). Catalysed by catechol 2,3-dioxygenase: Rxyl_2243; catechol 2,3-dioxygenase: Rxyl_1327, Rxyl_1794.
- Chloroacetaldehyde <=> Chloroacetic acid. Chloroacetaldehyde + NAD+ + H2O <=> Chloroacetic acid + NADH + H+ (R05286, EC 1.2.1.3). Catalysed by aldehyde dehydrogenase (NAD+): Rxyl_2380.
- Chloroacetic acid <=> Glycolate. Chloroacetic acid + H2O <=> Glycolate + Hydrochloric acid (R05287, EC 3.8.1.2). Catalysed by 2-haloacid dehalogenase: Rxyl_0508, Rxyl_1673.
- trans-3-Chloro-2-propene-1-ol <=> trans-3-Chloroallyl aldehyde. trans-3-Chloro-2-propene-1-ol + NAD+ <=> trans-3-Chloroallyl aldehyde + NADH + H+ (R05233, EC 1.1.1.1). Catalysed by alcohol dehydrogenase, propanol-preferring: Rxyl_0056.
- trans-3-Chloroallyl aldehyde <=> trans-3-Chloroacrylic acid. trans-3-Chloroallyl aldehyde + H2O <=> trans-3-Chloroacrylic acid + 2 H+ (R05237, EC 1.2.1.3). Catalysed by aldehyde dehydrogenase (NAD+): Rxyl_2380.
- cis-3-Chloro-2-propene-1-ol <=> cis-3-Chloroallyl aldehyde. cis-3-Chloro-2-propene-1-ol + NAD+ <=> cis-3-Chloroallyl aldehyde + NADH + H+ (R05234, EC 1.1.1.1). Catalysed by alcohol dehydrogenase, propanol-preferring: Rxyl_0056.
- cis-3-Chloroallyl aldehyde <=> cis-3-Chloroacrylic acid. cis-3-Chloroallyl aldehyde + H2O <=> cis-3-Chloroacrylic acid + 2 H+ (R05238, EC 1.2.1.3). Catalysed by aldehyde dehydrogenase (NAD+): Rxyl_2380.
- 3-Vinylcatechol <=> 2-Hydroxy-6-oxoocta-2,4,7-trienoate. 3-Vinylcatechol + Oxygen <=> 2-Hydroxy-6-oxoocta-2,4,7-trienoate (R05404, EC 1.13.11.2). Catalysed by catechol 2,3-dioxygenase: Rxyl_2243; catechol 2,3-dioxygenase: Rxyl_1327, Rxyl_1794.
- Benzoylacetyl-CoA <=> Benzoyl-CoA. Benzoylacetyl-CoA + CoA <=> Benzoyl-CoA + Acetyl-CoA (R05506, EC 2.3.1.16). Catalysed by acetyl-CoA acyltransferase: Rxyl_2056, Rxyl_2360, Rxyl_2454.
- Phenylpropanoate <=> cis-3-(Carboxy-ethyl)-3,5-cyclo-hexadiene-1,2-diol. Phenylpropanoate + Oxygen + NADH + H+ <=> cis-3-(Carboxy-ethyl)-3,5-cyclo-hexadiene-1,2-diol + NAD+ (R06782, EC 1.14.12.19). Catalysed by 3-phenylpropionate/trans-cinnamate dioxygenase ferredoxin reductase component: Rxyl_2822.
- 4-Chlorocatechol <=> 5-Chloro-2-hydroxymuconic semialdehyde. 4-Chlorocatechol + Oxygen <=> 5-Chloro-2-hydroxymuconic semialdehyde (R05406, EC 1.13.11.2). Catalysed by catechol 2,3-dioxygenase: Rxyl_2243; catechol 2,3-dioxygenase: Rxyl_1327, Rxyl_1794.
- 2,5-Dichloro-4-oxohex-2-enedioate <=> 2-Chloro-3-oxoadipate. 2,5-Dichloro-4-oxohex-2-enedioate + 2 NADH + 2 H+ <=> 2-Chloro-3-oxoadipate + Hydrochloric acid + 2 NAD+ (R06848, EC 1.3.1.32). Catalysed by maleylacetate reductase: Rxyl_1051.
- 4-Hydroxyphenacyl alcohol <=> 4-Hydroxybenzoate. 4-Hydroxyphenacyl alcohol + Oxygen <=> 4-Hydroxybenzoate + Formate (R01305, EC 1.13.11.41). Catalysed by 2,4'-dihydroxyacetophenone dioxygenase: Rxyl_0538, Rxyl_1543.
- 1-Hydroxymethylnaphthalene <=> 1-Naphthaldehyde. 1-Hydroxymethylnaphthalene + NAD+ <=> 1-Naphthaldehyde + NADH + H+ (R06917, EC 1.1.1.1). Catalysed by alcohol dehydrogenase, propanol-preferring: Rxyl_0056.
- (2-Naphthyl)methanol <=> 2-Naphthaldehyde. (2-Naphthyl)methanol + NAD+ <=> 2-Naphthaldehyde + NADH + H+ (R06927, EC 1.1.1.1). Catalysed by alcohol dehydrogenase, propanol-preferring: Rxyl_0056.
- Phenylacetonitrile <=> 2-Phenylacetamide. Phenylacetonitrile + H2O <=> 2-Phenylacetamide (R07854, EC 4.2.1.84). Catalysed by nitrile hydratase subunit alpha: Rxyl_2315.
- 2-Phenylacetamide <=> Phenylacetic acid. 2-Phenylacetamide + H2O <=> Phenylacetic acid + Ammonia (R02540, EC 3.5.1.4). Catalysed by amidase: Rxyl_0238, Rxyl_0468, Rxyl_1701.
- Phenylacetonitrile <=> Phenylacetic acid. Phenylacetonitrile + 2 H2O <=> Phenylacetic acid + Ammonia (R07855, EC 3.5.5.1). Catalysed by nitrilase: Rxyl_0235.
- alpha-Oxo-benzeneacetic acid <=> Benzaldehyde. alpha-Oxo-benzeneacetic acid <=> Benzaldehyde + CO2 (R01764, EC 4.1.1.7). Catalysed by benzoylformate decarboxylase: Rxyl_0944, Rxyl_1542.
- Bromoxynil <=> 3,5-Dibromo-4-hydroxybenzamide. Bromoxynil + H2O <=> 3,5-Dibromo-4-hydroxybenzamide (R07780, EC 4.2.1.84). Catalysed by nitrile hydratase subunit alpha: Rxyl_2315.
- Benzonitrile <=> Benzoate. Benzonitrile + 2 H2O <=> Benzoate + Ammonia (R05591, EC 3.5.5.1). Catalysed by nitrilase: Rxyl_0235.
- Benzonitrile <=> Benzamide. Benzonitrile + H2O <=> Benzamide (R05596, EC 4.2.1.84). Catalysed by nitrile hydratase subunit alpha: Rxyl_2315.
- Benzamide <=> Benzoate. Benzamide + H2O <=> Benzoate + Ammonia (R05590, EC 3.5.1.4). Catalysed by amidase: Rxyl_0238, Rxyl_0468, Rxyl_1701.
- 2,4-Diamino-6-nitrotoluene <=> 2,4-Diamino-6-hydroxylaminotoluene (R08034, EC 1.2.7.1). Catalysed by pyruvate ferredoxin oxidoreductase alpha subunit: Rxyl_0920; pyruvate ferredoxin oxidoreductase beta subunit: Rxyl_0921; pyruvate ferredoxin oxidoreductase delta subunit: Rxyl_0919.
- L-Fucose <=> L-Fucono-1,5-lactone. L-Fucose + NAD+ <=> L-Fucono-1,5-lactone + NADH + H+ (R08926, EC 1.1.1.122). Catalysed by D-threo-aldose 1-dehydrogenase: Rxyl_3006.
- L-Fuconate <=> 2-Dehydro-3-deoxy-L-fuconate. L-Fuconate <=> 2-Dehydro-3-deoxy-L-fuconate + H2O (R03688, EC 4.2.1.68). Catalysed by L-fuconate dehydratase: Rxyl_3012.
- 2,3,5-Trichloromaleylacetate <=> 2,4-Dichloro-3-oxoadipate. 2,3,5-Trichloromaleylacetate + 2 NADH + 2 H+ <=> 2,4-Dichloro-3-oxoadipate + 2 NAD+ + Hydrochloric acid (R09137, EC 1.3.1.32). Catalysed by maleylacetate reductase: Rxyl_1051.
- 2,3,5-Trichloromaleylacetate <=> 2,4-Dichloro-3-oxoadipate. 2,3,5-Trichloromaleylacetate + 2 NADPH + 2 H+ <=> 2,4-Dichloro-3-oxoadipate + 2 NADP+ + Hydrochloric acid (R09138, EC 1.3.1.32). Catalysed by maleylacetate reductase: Rxyl_1051.
- 2-Chloro-5-methylmaleylacetate <=> 5-Methylmaleylacetate. 2-Chloro-5-methylmaleylacetate + NADH + H+ <=> 5-Methylmaleylacetate + NAD+ + Hydrochloric acid (R09223, EC 1.3.1.32). Catalysed by maleylacetate reductase: Rxyl_1051.
- 5-Methylmaleylacetate <=> 2-Methyl-3-oxoadipate. 5-Methylmaleylacetate + NADH + H+ <=> 2-Methyl-3-oxoadipate + NAD+ (R09224, EC 1.3.1.32). Catalysed by maleylacetate reductase: Rxyl_1051.
- 3-O-Methylgallate <=> Gallate. 3-O-Methylgallate + Tetrahydrofolate <=> Gallate + 5-Methyltetrahydrofolate (R09271, EC 2.1.1.341). Catalysed by vanillate/3-O-methylgallate O-demethylase: Rxyl_0192, Rxyl_0209, Rxyl_1565.
- 1D-chiro-Inositol <=> 1-Keto-D-chiro-inositol. 1D-chiro-Inositol + NAD+ <=> 1-Keto-D-chiro-inositol + NADH + H+ (R09951, EC 1.1.1.369). Catalysed by myo-inositol 2-dehydrogenase / D-chiro-inositol 1-dehydrogenase: Rxyl_1723, Rxyl_1727.
- 1-Keto-D-chiro-inositol <=> 2,4,6/3,5-Pentahydroxycyclohexanone (R09952, EC 5.3.99.11). Catalysed by 2-keto-myo-inositol isomerase: Rxyl_1715.
- Methanesulfonic acid <=> Sulfite. Methanesulfonic acid + Reduced FMN + Oxygen <=> FMN + Sulfite + H2O + Formaldehyde (R10206, EC 1.14.14.34, 1.14.14.5). Catalysed by FMN reductase: Rxyl_1783; alkanesulfonate monooxygenase: Rxyl_1777.
- 3,24-Dioxocholest-4-en-26-oyl-CoA <=> 3-Oxochol-4-en-24-oyl-CoA. 3,24-Dioxocholest-4-en-26-oyl-CoA + CoA <=> 3-Oxochol-4-en-24-oyl-CoA + Propanoyl-CoA (R13467, EC 2.3.1.16). Catalysed by acetyl-CoA acyltransferase: Rxyl_2056, Rxyl_2360, Rxyl_2454.
- 3,22-Dioxochol-4-en-24-oyl-CoA <=> 3-Oxopregnene-20-carboxyl-CoA. 3,22-Dioxochol-4-en-24-oyl-CoA + CoA <=> 3-Oxopregnene-20-carboxyl-CoA + Acetyl-CoA (R13471, EC 2.3.1.16). Catalysed by acetyl-CoA acyltransferase: Rxyl_2056, Rxyl_2360, Rxyl_2454.
- 3-[(3aS,4S,5R,7aS)-5-Hydroxy-7a-methyl-1-oxooctahydro-1H-inden-4-yl]-3-oxopropanoyl-CoA <=> (3aS,4S,5R,7aS)-5-Hydroxy-7a-methyl-1-oxooctahydro-1H-indene-4-carboxyl-CoA + Acetyl-CoA. 3-[(3aS,4S,5R,7aS)-5-Hydroxy-7a-methyl-1-oxooctahydro-1H-inden-4-yl]-3-oxopropanoyl-CoA + CoA <=> (3aS,4S,5R,7aS)-5-Hydroxy-7a-methyl-1-oxooctahydro-1H-indene-4-carboxyl-CoA + Acetyl-CoA (R13479, EC 2.3.1.16). Catalysed by acetyl-CoA acyltransferase: Rxyl_2056, Rxyl_2360, Rxyl_2454.
- 9-Carboxy-6-methyl-3,7-dioxononanoyl-CoA <=> 7-Carboxy-4-methyl-5-oxoheptanoyl-CoA. 9-Carboxy-6-methyl-3,7-dioxononanoyl-CoA + CoA <=> 7-Carboxy-4-methyl-5-oxoheptanoyl-CoA + Acetyl-CoA (R13483, EC 2.3.1.16). Catalysed by acetyl-CoA acyltransferase: Rxyl_2056, Rxyl_2360, Rxyl_2454.

Other genes on the map
- Rxyl_2357: L-carnitine dehydratase/bile acid-inducible protein F [K01796; EC 5.1.99.4]
- Rxyl_1784: luciferase-like protein [K17228; EC 1.14.14.35]

Modules complete in this genome
- Pentose phosphate pathway (Pentose phosphate cycle) (M00004)
- Pentose phosphate pathway, oxidative phase, glucose-6P => ribulose-5P (M00006)
- Pentose phosphate pathway, non-oxidative phase, fructose-6P => ribose-5P (M00007)
